Lactobacillus aviarius strain UMNLAv98 (Tjmoutinho/Lactobacillus): Glyoxylate and dicarboxylate metabolism
Organism: Ligilactobacillus aviarius
3 reactions and 3 genes.
The model file names no subsystems; reactions are grouped by the subsystem or pathway that their identifiers have in BiGG, VMH, KEGG or MetaCyc, so a group may be only a fragment of its pathway.

1. glycine synthase (rxn00908_c), EC 1.4.4.2, 1.8.1.4, 2.1.2.10
   NAD + Glycine + Tetrahydrofolate <-> NADH + CO2 + NH3 + 5-10-Methylenetetrahydrofolate  (cytosol)
   Genes: 1606__SBML_DOT?SBML_DOT__peg_._1486

2. 2-Phosphoglycolate phosphohydrolase (rxn00980_c), EC 3.1.3.18
   H2O + 2-Phosphoglycolate -> Phosphate + Glycolate  (cytosol)
   Genes: 1606__SBML_DOT?SBML_DOT__peg_._1542

3. hydroxypyruvate carboxy-lyase (glycolaldehyde-forming) (rxn01014_c), EC 4.1.1.40
   H+ + Hydroxypyruvate <-> CO2 + Glycolaldehyde  (cytosol)
   Genes: 1606__SBML_DOT?SBML_DOT__peg_._73